One subsystem of model_1 (rafaefarrukh/BSc_Thesis), a genome-scale metabolic model of an organism or community that the file does not name: 3 reactions and 2 genes.
The model file names no subsystems; reactions are grouped by the subsystem or pathway that their identifiers have in BiGG, VMH, KEGG or MetaCyc, so a group may be only a fragment of its pathway.

reaction | equation | compartment | EC | gene rule | PMID
UDP-N-acetylglucosamine-N-acetylmuramyl-(pentapeptide)pyrophosphoryl-undecaprenol N-acetylglucosamine transferase | Undecaprenyl-diphospho-N-acetylmuramoyl-L-alanyl-gamma-D-glutamyl-L-lysyl-D-alanyl-D-alanine + UDP-N-acetyl-D-glucosamine → H+ + Undecaprenyl-diphospho-N-acetylmuramoyl-(N-acetylglucosamine)-L-alanyl-gamma-D-glutamyl-L-lysyl-D-alanyl-D-alanine + UDP | cytosol | - | BHNFPM_02578 | - Closed in the default model.
Diacylglycerol kinase | ATP + 1,2-diacyl-sn-glycerol 3-phosphate (MRSA) → ADP + H+ + Phosphatidic acid | cytosol | - | BHNFPM_00464 | -
Phosphatidate phosphatase | H2O + Phosphatidic acid → 1,2-diacyl-sn-glycerol 3-phosphate (MRSA) + Phosphate | cytosol | - | - | -

Genes: BHNFPM_00464, BHNFPM_02578

Subsystem: Cell Wall/Membrane/Envelope Metabolism